Propanoate metabolism in Bacteroides vulgatus ERR2221259
Subsystem of AGORA2 Bacteroides vulgatus ERR2221259, a genome-scale metabolic model of Bacteroides vulgatus ERR2221259, version 2.01. It holds 6 reactions and 12 genes.

1. Acetoacetyl Coenzyme A:Acetate Coa-Transferase (AACOAT), EC 6.2.1.16
   Acetoacetate + ATP + CoA → Acetoacetyl-CoA + AMP + Diphosphate  (cytosol)
   Genes: (ERR2221259.contigs.RAST.CDS.27 or ERR2221259.contigs.RAST.CDS.759 or ERR2221259.contigs.RAST.CDS.1740 or ERR2221259.contigs.RAST.CDS.1799 or ERR2221259.contigs.RAST.CDS.3664 or ERR2221259.contigs.RAST.CDS.4350) and unknown gene
   Rhea 16120; KEGG R01357; MetaNetX MNXR95136

2. Methylmalonyl-CoA mutase (MMM2r), EC 5.4.99.2
   Succinyl-CoA ⇌ (R)-methylmalonyl-CoA(5-)  (cytosol)
   Genes: ERR2221259.contigs.RAST.CDS.3051
   MetaNetX MNXR3604

3. methylmalonyl-CoA epimerase (MME), EC 5.1.99.1
   (R)-methylmalonyl-CoA(5-) ⇌ (S)-methylmalonyl-CoA(5-)  (cytosol)
   Genes: ERR2221259.contigs.RAST.CDS.3760
   MetaNetX MNXR83385

4. 2-Oxobutanoate formate lyase (OBTFL), EC 2.3.1.54
   2-Oxobutanoate + CoA → Formate + Propanoyl-CoA  (cytosol)
   Genes: ERR2221259.contigs.RAST.CDS.1563 or ERR2221259.contigs.RAST.CDS.427
   MetaNetX MNXR3938

5. Phosphate acetyltransferase (PTA2), EC 2.3.1.8
   phosphate + Propanoyl-CoA → CoA + Propanoyl phosphate  (cytosol)
   Genes: ERR2221259.contigs.RAST.CDS.4173
   MetaNetX MNXR4501

6. Propionate kinase (PPAKr), EC 2.7.2.1
   ADP + Propanoyl phosphate ⇌ ATP + Propionate  (cytosol)
   Genes: ERR2221259.contigs.RAST.CDS.4172
   MetaNetX MNXR4375